Carbon fixation in photosynthetic organisms in an organism or community that the file does not name
Subsystem of GEM_ADVE_OB3b (junwony/OB3b_GEM), a genome-scale metabolic model of an organism or community that the file does not name. It holds 3 reactions and 3 genes.
The model file names no subsystems; reactions are grouped by the subsystem or pathway that their identifiers have in BiGG, VMH, KEGG or MetaCyc, so a group may be only a fragment of its pathway.

1. ATP:D-ribulose-5-phosphate 1-phosphotransferase (rxn01111_c0), EC 2.7.1.19
   ATP + D-Ribulose5-phosphate <-> ADP + H+ + D-Ribulose 1,5-bisphosphate  (cytosol)
   Genes: ADVE02_v2_11245

2. Sedoheptulose 1,7-bisphosphate D-glyceraldehyde-3-phosphate-lyase (rxn01334_c0), EC 4.1.2.13, 4.1.2.-
   Sedoheptulose 1,7-bisphosphate <-> Glycerone-phosphate + D-Erythrose4-phosphate  (cytosol)
   Genes: ADVE02_v2_11247

3. D-Fructose 6-phosphate:D-glyceraldehyde-3-phosphate glycolaldehyde transferase (rxn00785_c0), EC 2.2.1.1
   D-fructose-6-phosphate + Glyceraldehyde3-phosphate <-> D-Xylulose5-phosphate + D-Erythrose4-phosphate  (cytosol)
   Genes: ADVE02_v2_11246